Pentose phosphate pathway in Leuconostoc mesenteroides subsp mesenteroides J18
Subsystem of AGORA2 Leuconostoc mesenteroides subsp mesenteroides J18, a genome-scale metabolic model of Leuconostoc mesenteroides subsp mesenteroides J18, version 2.01. It holds 22 reactions and 43 genes.
Reactions are grouped by the subsystem they have in other AGORA2 strains.

- ATP + 2-deoxy-D-ribose → 2-deoxy-D-ribose 5-phosphate(2-) + ADP + H+ in the cytoplasm. Deoxyribokinase (EC 2.7.1.15), encoded by MI1_RS09815 [WP_014333968.1] or MI1_RS10350 or MI1_RS03340 or MI1_RS03840 or WP_014324480.1 or WP_011679572.1. Rhea 30874; KEGG R02750; MetaNetX MNXR97781.
- 2-deoxy-D-ribose 5-phosphate(2-) ⇌ Acetaldehyde + Glyceraldehyde 3-phosphate in the cytoplasm. 2-Deoxy-D-ribose-5-phosphate acetaldehyde-lyase (EC 4.1.2.4), encoded by MI1_RS09680 [WP_014333945.1]. MetaNetX MNXR50871.
- alpha-D-Ribose 5-phosphate + D-xylulose 5-phosphate(2-) ⇌ Glyceraldehyde 3-phosphate + Sedoheptulose 7-phosphate in the cytoplasm. Transketolase (EC 2.2.1.1), encoded by 1107880.3.1032_42.peg or 1107880.3.676_43.peg. MetaNetX MNXR104868.
- D-Erythrose 4-phosphate + D-xylulose 5-phosphate(2-) ⇌ D-Fructose 6-phosphate + Glyceraldehyde 3-phosphate in the cytoplasm. Transketolase (EC 2.2.1.1), encoded by 1107880.3.1032_42.peg or 1107880.3.676_43.peg. KEGG R01830; MetaNetX MNXR104869.
- ATP + Sedoheptulose 7-phosphate → ADP + H+ + Sedoheptulose 1,7-bisphosphate in the cytoplasm. ATPSedoheptulose 7-phosphate 1-phosphotransferase (EC 2.7.1.11), encoded by MI1_RS02985 or MI1_RS01380. MetaNetX MNXR4174.
- 2-Deoxy-D-ribose 1-phosphate ⇌ 2-deoxy-D-ribose 5-phosphate(2-) in the cytoplasm. 2-Deoxy-D-Ribose 1-Phosphate 1, 5-Phosphomutase Ec:5.4.2.7, encoded by MI1_RS09810 [WP_014333967.1] or MI1_RS10355. MetaNetX MNXR4396.
- beta-D-glucose 6-phosphate + NADP+ ⇌ 6-phospho-D-glucono-1,5-lactone + H+ + NADPH in the cytoplasm. beta-D-Glucose-6-phosphateNADP+ 1-oxoreductase (EC 1.1.1.49), encoded by 1107880.3.1761_46.peg. MetaNetX MNXR2456.
- 6-phospho-D-glucono-1,5-lactone + H2O → 6-Phospho-D-gluconate + H+ in the cytoplasm. 6-Phosphogluconolactonase (EC 3.1.1.31), encoded by 1107880.3.593_32.peg. Rhea 12559; KEGG R02035; MetaNetX MNXR102539.
- 6-Phospho-D-gluconate → 2-Dehydro-3-deoxy-D-gluconate 6-phosphate + H2O in the cytoplasm. 6-phosphogluconate dehydratase (EC 4.2.1.12), encoded by 1107880.3.1786_2.peg. MetaNetX MNXR1874.
- 6-Phospho-D-gluconate + NADP+ → CO2 + NADPH + D-ribulose 5-phosphate(2-) in the cytoplasm. Phosphogluconate Dehydrogenase (EC 1.1.1.351, 1.1.1.44), encoded by 1107880.3.489_18.peg or 1107880.3.871_18.peg. Rhea 10119; KEGG R01528; MetaNetX MNXR100389.
- D-ribulose 5-phosphate(2-) ⇌ D-xylulose 5-phosphate(2-) in the cytoplasm. Ribulose 5-Phosphate 3-Epimerase (EC 5.1.3.1), encoded by MI1_RS06850 or WP_002815217.1 or WP_014324931.1 or MI1_RS06410. KEGG R01529; MetaNetX MNXR104083.
- phosphate + D-xylulose 5-phosphate(2-) → Acetyl phosphate + Glyceraldehyde 3-phosphate + H2O in the cytoplasm. D-Xylulose 5-phosphate D-glyceraldehyde-3-phosphate-lyase (EC 4.1.2.22), encoded by MI1_RS06585 or MI1_RS08770 or WP_014325202.1 or WP_014324957.1. MetaNetX MNXR79509.
- alpha-D-Ribose 5-phosphate ⇌ D-ribulose 5-phosphate(2-) in the cytoplasm. Ribose-5-Phosphate Isomerase (EC 5.3.1.6), encoded by 1107880.3.126_39.peg or 1107880.3.567_39.peg or 1107880.3.731_39.peg. MetaNetX MNXR104084.
- D-Glucose 6-phosphate + NADP+ → 6-phospho-D-glucono-1,5-lactone + H+ + NADPH in the cytoplasm. glucose 6-phosphate dehydrogenase, encoded by 1107880.3.1761_46.peg.
- ATP + D-gluconate → 6-Phospho-D-gluconate + ADP + H+ in the cytoplasm. gluconokinase (EC 2.7.1.12), encoded by MI1_RS02670 or MI1_RS02670. Rhea 19436; KEGG R01737; MetaNetX MNXR100390.
- Sedoheptulose + ATP ⇌ Sedoheptulose 1-phosphate + ADP + H+ in the cytoplasm. ATP:Sedoheptulose 1-Phosphotransferase (EC 2.7.1.3), encoded by MI1_RS08345. KEGG R03819.
- alpha-D-Ribose 1-phosphate ⇌ alpha-D-Ribose 5-phosphate in the cytoplasm. Phosphopentomutase (EC 5.4.2.-, 5.4.2.2, 5.4.2.7), encoded by MI1_RS09810 [WP_014333967.1] or MI1_RS10355 or MI1_RS04340 or WP_014324631.1. MetaNetX MNXR103115.
- ATP + alpha-D-Ribose 5-phosphate ⇌ AMP + H+ + 5-Phospho-alpha-D-ribose 1-diphosphate in the cytoplasm. Phosphoribosylpyrophosphate Synthetase (EC 2.7.6.1), encoded by MI1_RS08720 or WP_011680491.1 or MI1_RS03370 or WP_014324485.1. MetaNetX MNXR103215.
- ATP + D-ribose → ADP + H+ + alpha-D-Ribose 5-phosphate in the cytoplasm. Ribokinase (EC 2.7.1.15), encoded by MI1_RS10350 or MI1_RS09815 [WP_014333968.1] or WP_014324480.1 or WP_011679572.1 or MI1_RS03840 or MI1_RS03340. MetaNetX MNXR103431.
- ATP + D-ribulose → ADP + H+ + D-ribulose 5-phosphate(2-) in the cytoplasm. D-Ribulokinase (EC 2.7.1.47), encoded by MI1_RS04160 or MI1_RS02335 or WP_014324672.1 or MI1_RS04585 or WP_014324356.1.
- ATP + L-Ribulose → ADP + H+ + L-Ribulose 5-phosphate in the cytoplasm. L-ribulokinase (L-ribulose) (EC 2.7.1.16), encoded by MI1_RS04160. MetaNetX MNXR5448.
- ATP + D-xylulose → ADP + H+ + D-xylulose 5-phosphate(2-) in the cytoplasm. Xylulokinase (EC 2.7.1.17), encoded by MI1_RS00595. KEGG R01639; MetaNetX MNXR105255.

Genes: MI1_RS09815, MI1_RS10350, MI1_RS03340, MI1_RS03840, WP_014324480.1, WP_011679572.1, MI1_RS09680, 1107880.3.1786_2.peg, 1107880.3.1761_46.peg, 1107880.3.489_18.peg, 1107880.3.871_18.peg, MI1_RS02670, MI1_RS08345, MI1_RS02985, MI1_RS01380, 1107880.3.593_32.peg, MI1_RS09810, MI1_RS10355, MI1_RS04340, WP_014324631.1, MI1_RS08720, WP_011680491.1, MI1_RS03370, WP_014324485.1, MI1_RS04160, MI1_RS02335, WP_014324672.1, MI1_RS04585, WP_014324356.1, MI1_RS06850, WP_002815217.1, WP_014324931.1, MI1_RS06410, 1107880.3.126_39.peg, 1107880.3.567_39.peg, 1107880.3.731_39.peg, 1107880.3.1032_42.peg, 1107880.3.676_43.peg, MI1_RS06585, MI1_RS08770, WP_014325202.1, WP_014324957.1, MI1_RS00595